Phenylalanine, tyrosine and tryptophan biosynthesis in an organism or community that the file does not name
Subsystem of GCF_000311745_Av (hariszaf/metabolic_toy_model), a genome-scale metabolic model of an organism or community that the file does not name. It holds 3 reactions and 1 gene.
The model file names no subsystems; reactions are grouped by the subsystem or pathway that their identifiers have in BiGG, VMH, KEGG or MetaCyc, so a group may be only a fragment of its pathway.

1. Prephenate transaminase
   L-Glutamate + H+ + Prephenate <-> L-Arogenate + 2-Oxoglutarate  (cytosol)

2. L-Arogenate hydro-lyase, EC 4.2.1.51, 4.2.1.91
   L-Arogenate -> CO2 + H2O + L-Phenylalanine  (cytosol)
   Genes: NZ_HE978531_1_1041

3. C4HP
   3-(4-Hydroxyphenyl)pyruvate + H+ <-> 4-Hydroxyphenylacetaldehyde + CO2  (cytosol)